Pathway: Fatty acid metabolism - Ligilactobacillus ruminis
KEGG pathway lrm01212
Organism: Ligilactobacillus ruminis (Prokaryotes > Bacteria > Bacilli > Ligilactobacillus)
Derived from the reference map by orthology, which does not show that the pathway is active here.
Class: Pathway map

[Fatty acid biosynthesis, elongation (module M00083, complete in this genome)]
1. Acetyl-[acyl-carrier protein] + Malonyl-[acyl-carrier protein] => Acetoacetyl-[acp]. Acetyl-[acyl-carrier protein] + Malonyl-[acyl-carrier protein] <=> Acetoacetyl-[acp] + CO2 + Acyl-carrier protein (R04355, EC 2.3.1.179). Catalysed by 3-oxoacyl-[acyl-carrier-protein] synthase II: fabB (LRC_14110).
2. Acetoacetyl-[acp] => (3R)-3-Hydroxybutanoyl-[acyl-carrier protein]. (3R)-3-Hydroxybutanoyl-[acyl-carrier protein] + NADP+ <=> Acetoacetyl-[acp] + NADPH + H+ (R04533, EC 1.1.1.100). Catalysed by 3-oxoacyl-[acyl-carrier protein] reductase: LRC_01610, LRC_07830, fabG (LRC_14120).
3. (3R)-3-Hydroxybutanoyl-[acyl-carrier protein] => But-2-enoyl-[acyl-carrier protein]. (3R)-3-Hydroxybutanoyl-[acyl-carrier protein] <=> But-2-enoyl-[acyl-carrier protein] + H2O (R04428, EC 4.2.1.59). Catalysed by 3-hydroxyacyl-[acyl-carrier-protein] dehydratase: fabZ (LRC_14090), fabA (LRC_14180).
4. But-2-enoyl-[acyl-carrier protein] => Butyryl-[acp]. Butyryl-[acp] + NAD+ <=> But-2-enoyl-[acyl-carrier protein] + NADH + H+ (R04429, EC 1.3.1.9). Catalysed by enoyl-[acyl-carrier protein] reductase I: fabI (LRC_14050). Alternatively: Butyryl-[acp] + NADP+ <=> But-2-enoyl-[acyl-carrier protein] + NADPH + H+ (R04430, EC 1.3.1.10). Catalysed by enoyl-[acyl-carrier protein] reductase I: fabI.
5. Butyryl-[acp] + Malonyl-[acyl-carrier protein] => 3-Oxohexanoyl-[acp]. Butyryl-[acp] + Malonyl-[acyl-carrier protein] <=> 3-Oxohexanoyl-[acp] + CO2 + Acyl-carrier protein (R04952, EC 2.3.1.179). Catalysed by 3-oxoacyl-[acyl-carrier-protein] synthase II: fabB.
6. 3-Oxohexanoyl-[acp] => (3R)-3-Hydroxyhexanoyl-[acyl-carrier protein]. (3R)-3-Hydroxyhexanoyl-[acyl-carrier protein] + NADP+ <=> 3-Oxohexanoyl-[acp] + NADPH + H+ (R04953, EC 1.1.1.100). Catalysed by 3-oxoacyl-[acyl-carrier protein] reductase: LRC_01610, LRC_07830, fabG.
7. (3R)-3-Hydroxyhexanoyl-[acyl-carrier protein] => trans-Hex-2-enoyl-[acp]. (3R)-3-Hydroxyhexanoyl-[acyl-carrier protein] <=> trans-Hex-2-enoyl-[acp] + H2O (R04954, EC 4.2.1.59). Catalysed by 3-hydroxyacyl-[acyl-carrier-protein] dehydratase: fabZ, fabA.
8. trans-Hex-2-enoyl-[acp] => Hexanoyl-[acp]. Hexanoyl-[acp] + NAD+ <=> trans-Hex-2-enoyl-[acp] + NADH + H+ (R04955, EC 1.3.1.9). Catalysed by enoyl-[acyl-carrier protein] reductase I: fabI. Alternatively: Hexanoyl-[acp] + NADP+ <=> trans-Hex-2-enoyl-[acp] + NADPH + H+ (R04956, EC 1.3.1.10). Catalysed by enoyl-[acyl-carrier protein] reductase I: fabI.
9. Hexanoyl-[acp] + Malonyl-[acyl-carrier protein] => 3-Oxooctanoyl-[acp]. Hexanoyl-[acp] + Malonyl-[acyl-carrier protein] <=> 3-Oxooctanoyl-[acp] + CO2 + Acyl-carrier protein (R04957, EC 2.3.1.179). Catalysed by 3-oxoacyl-[acyl-carrier-protein] synthase II: fabB.
10. 3-Oxooctanoyl-[acp] => (3R)-3-Hydroxyoctanoyl-[acyl-carrier protein]. (3R)-3-Hydroxyoctanoyl-[acyl-carrier protein] + NADP+ <=> 3-Oxooctanoyl-[acp] + NADPH + H+ (R04536, EC 1.1.1.100). Catalysed by 3-oxoacyl-[acyl-carrier protein] reductase: LRC_01610, LRC_07830, fabG.
11. (3R)-3-Hydroxyoctanoyl-[acyl-carrier protein] => trans-Oct-2-enoyl-[acp]. (3R)-3-Hydroxyoctanoyl-[acyl-carrier protein] <=> trans-Oct-2-enoyl-[acp] + H2O (R04537, EC 4.2.1.59). Catalysed by 3-hydroxyacyl-[acyl-carrier-protein] dehydratase: fabZ, fabA.
12. trans-Oct-2-enoyl-[acp] => Octanoyl-[acp]. Octanoyl-[acp] + NAD+ <=> trans-Oct-2-enoyl-[acp] + NADH + H+ (R04958, EC 1.3.1.9). Catalysed by enoyl-[acyl-carrier protein] reductase I: fabI. Alternatively: Octanoyl-[acp] + NADP+ <=> trans-Oct-2-enoyl-[acp] + NADPH + H+ (R04959, EC 1.3.1.10). Catalysed by enoyl-[acyl-carrier protein] reductase I: fabI.
13. Octanoyl-[acp] + Malonyl-[acyl-carrier protein] => 3-Oxodecanoyl-[acp]. Octanoyl-[acp] + Malonyl-[acyl-carrier protein] <=> 3-Oxodecanoyl-[acp] + CO2 + Acyl-carrier protein (R04960, EC 2.3.1.179). Catalysed by 3-oxoacyl-[acyl-carrier-protein] synthase II: fabB.
14. 3-Oxodecanoyl-[acp] => (3R)-3-Hydroxydecanoyl-[acyl-carrier protein]. (3R)-3-Hydroxydecanoyl-[acyl-carrier protein] + NADP+ <=> 3-Oxodecanoyl-[acp] + NADPH (R04534, EC 1.1.1.100). Catalysed by 3-oxoacyl-[acyl-carrier protein] reductase: LRC_01610, LRC_07830, fabG.
15. (3R)-3-Hydroxydecanoyl-[acyl-carrier protein] => trans-Dec-2-enoyl-[acp]. (3R)-3-Hydroxydecanoyl-[acyl-carrier protein] <=> trans-Dec-2-enoyl-[acp] + H2O (R04535, EC 4.2.1.59). Catalysed by 3-hydroxyacyl-[acyl-carrier-protein] dehydratase: fabZ, fabA.
16. trans-Dec-2-enoyl-[acp] => Decanoyl-[acp]. Decanoyl-[acp] + NAD+ <=> trans-Dec-2-enoyl-[acp] + NADH + H+ (R04961, EC 1.3.1.9). Catalysed by enoyl-[acyl-carrier protein] reductase I: fabI. Alternatively: Decanoyl-[acp] + NADP+ <=> trans-Dec-2-enoyl-[acp] + NADPH + H+ (R04962, EC 1.3.1.10). Catalysed by enoyl-[acyl-carrier protein] reductase I: fabI.
17. Decanoyl-[acp] + Malonyl-[acyl-carrier protein] => 3-Oxododecanoyl-[acp]. Decanoyl-[acp] + Malonyl-[acyl-carrier protein] <=> 3-Oxododecanoyl-[acp] + CO2 + Acyl-carrier protein (R04963, EC 2.3.1.179). Catalysed by 3-oxoacyl-[acyl-carrier-protein] synthase II: fabB.
18. 3-Oxododecanoyl-[acp] => (3R)-3-Hydroxydodecanoyl-[acyl-carrier protein]. (3R)-3-Hydroxydodecanoyl-[acyl-carrier protein] + NADP+ <=> 3-Oxododecanoyl-[acp] + NADPH + H+ (R04964, EC 1.1.1.100). Catalysed by 3-oxoacyl-[acyl-carrier protein] reductase: LRC_01610, LRC_07830, fabG.
19. (3R)-3-Hydroxydodecanoyl-[acyl-carrier protein] => trans-Dodec-2-enoyl-[acp]. (3R)-3-Hydroxydodecanoyl-[acyl-carrier protein] <=> trans-Dodec-2-enoyl-[acp] + H2O (R04965, EC 4.2.1.59). Catalysed by 3-hydroxyacyl-[acyl-carrier-protein] dehydratase: fabZ, fabA.
20. trans-Dodec-2-enoyl-[acp] => Dodecanoyl-[acyl-carrier protein]. Dodecanoyl-[acyl-carrier protein] + NAD+ <=> trans-Dodec-2-enoyl-[acp] + NADH + H+ (R04724, EC 1.3.1.9). Catalysed by enoyl-[acyl-carrier protein] reductase I: fabI. Alternatively: Dodecanoyl-[acyl-carrier protein] + NADP+ <=> trans-Dodec-2-enoyl-[acp] + NADPH + H+ (R04725, EC 1.3.1.10). Catalysed by enoyl-[acyl-carrier protein] reductase I: fabI.
21. Dodecanoyl-[acyl-carrier protein] + Malonyl-[acyl-carrier protein] => 3-Oxotetradecanoyl-[acp]. Dodecanoyl-[acyl-carrier protein] + Malonyl-[acyl-carrier protein] <=> 3-Oxotetradecanoyl-[acp] + CO2 + Acyl-carrier protein (R04726, EC 2.3.1.179). Catalysed by 3-oxoacyl-[acyl-carrier-protein] synthase II: fabB.
22. 3-Oxotetradecanoyl-[acp] => (3R)-3-Hydroxytetradecanoyl-[acyl-carrier protein]. (3R)-3-Hydroxytetradecanoyl-[acyl-carrier protein] + NADP+ <=> 3-Oxotetradecanoyl-[acp] + NADPH + H+ (R04566, EC 1.1.1.100). Catalysed by 3-oxoacyl-[acyl-carrier protein] reductase: LRC_01610, LRC_07830, fabG.
23. (3R)-3-Hydroxytetradecanoyl-[acyl-carrier protein] => trans-Tetradec-2-enoyl-[acp]. (3R)-3-Hydroxytetradecanoyl-[acyl-carrier protein] <=> trans-Tetradec-2-enoyl-[acp] + H2O (R04568, EC 4.2.1.59). Catalysed by 3-hydroxyacyl-[acyl-carrier-protein] dehydratase: fabZ, fabA.
24. trans-Tetradec-2-enoyl-[acp] => Tetradecanoyl-[acp]. Tetradecanoyl-[acp] + NAD+ <=> trans-Tetradec-2-enoyl-[acp] + NADH + H+ (R04966, EC 1.3.1.9). Catalysed by enoyl-[acyl-carrier protein] reductase I: fabI. Alternatively: Tetradecanoyl-[acp] + NADP+ <=> trans-Tetradec-2-enoyl-[acp] + NADPH + H+ (R04967, EC 1.3.1.10). Catalysed by enoyl-[acyl-carrier protein] reductase I: fabI.
25. Tetradecanoyl-[acp] + Malonyl-[acyl-carrier protein] => 3-Oxohexadecanoyl-[acp]. Tetradecanoyl-[acp] + Malonyl-[acyl-carrier protein] <=> 3-Oxohexadecanoyl-[acp] + CO2 + Acyl-carrier protein (R04968, EC 2.3.1.179). Catalysed by 3-oxoacyl-[acyl-carrier-protein] synthase II: fabB.
26. 3-Oxohexadecanoyl-[acp] => (3R)-3-Hydroxypalmitoyl-[acyl-carrier protein]. (3R)-3-Hydroxypalmitoyl-[acyl-carrier protein] + NADP+ <=> 3-Oxohexadecanoyl-[acp] + NADPH + H+ (R04543, EC 1.1.1.100). Catalysed by 3-oxoacyl-[acyl-carrier protein] reductase: LRC_01610, LRC_07830, fabG.
27. (3R)-3-Hydroxypalmitoyl-[acyl-carrier protein] => trans-Hexadec-2-enoyl-[acp]. (3R)-3-Hydroxypalmitoyl-[acyl-carrier protein] <=> trans-Hexadec-2-enoyl-[acp] + H2O (R04544, EC 4.2.1.59). Catalysed by 3-hydroxyacyl-[acyl-carrier-protein] dehydratase: fabZ, fabA.
28. trans-Hexadec-2-enoyl-[acp] => Hexadecanoyl-[acp]. Hexadecanoyl-[acp] + NAD+ <=> trans-Hexadec-2-enoyl-[acp] + NADH + H+ (R04969, EC 1.3.1.9). Catalysed by enoyl-[acyl-carrier protein] reductase I: fabI. Alternatively: Hexadecanoyl-[acp] + NADP+ <=> trans-Hexadec-2-enoyl-[acp] + NADPH + H+ (R04970, EC 1.3.1.10). Catalysed by enoyl-[acyl-carrier protein] reductase I: fabI.

[Fatty acid biosynthesis, initiation (module M00082, complete in this genome)]
1. Acetyl-CoA => Malonyl-CoA. ATP + Acetyl-CoA + HCO3- <=> ADP + Orthophosphate + Malonyl-CoA (R00742, EC 6.4.1.2). Catalysed by acetyl-CoA carboxylase, biotin carboxylase subunit: accC (LRC_14080); acetyl-CoA carboxylase carboxyl transferase subunit alpha: accA (LRC_14060); acetyl-CoA carboxylase carboxyl transferase subunit beta: accD (LRC_14070); acetyl-CoA carboxylase biotin carboxyl carrier protein: accB (LRC_14100).
2. Malonyl-CoA => Malonyl-[acyl-carrier protein]. Malonyl-CoA + Acyl-carrier protein <=> CoA + Malonyl-[acyl-carrier protein] (R01626, EC 2.3.1.39). Catalysed by [acyl-carrier-protein] S-malonyltransferase: fabD (LRC_14130).
3. From the substrate of step 1: Acetyl-CoA => Acetyl-[acyl-carrier protein]. Reaction R01624. No gene is listed for this step.
4. Acetyl-[acyl-carrier protein] + Malonyl-[acyl-carrier protein] => Acetoacetyl-[acp]. Reaction R04355 (fabB), as in step 1 of module M00083.
Alternative to steps 3-4: Acetyl-CoA + Malonyl-[acyl-carrier protein] => Acetoacetyl-[acp]. Acetyl-CoA + Malonyl-[acyl-carrier protein] <=> Acetoacetyl-[acp] + CoA + CO2 (R10707, EC 2.3.1.180). Catalysed by 3-oxoacyl-[acyl-carrier-protein] synthase III: fabH (LRC_03850), fabH (LRC_14150).

[Further reactions]
Hexadecanoyl-[acp] => 3-Oxostearoyl-[acp]. Hexadecanoyl-[acp] + Malonyl-[acyl-carrier protein] <=> 3-Oxostearoyl-[acp] + Acyl-carrier protein + CO2 (R07762, EC 2.3.1.179). Catalysed by 3-oxoacyl-[acyl-carrier-protein] synthase II: fabB.
3-Oxostearoyl-[acp] => (3R)-3-Hydroxyoctadecanoyl-[acyl-carrier protein]. 3-Oxostearoyl-[acp] + NADPH + H+ <=> (3R)-3-Hydroxyoctadecanoyl-[acyl-carrier protein] + NADP+ (R07763, EC 1.1.1.100). Catalysed by 3-oxoacyl-[acyl-carrier protein] reductase: LRC_01610, LRC_07830, fabG.
(3R)-3-Hydroxyoctadecanoyl-[acyl-carrier protein] => (2E)-Octadecenoyl-[acp]. (3R)-3-Hydroxyoctadecanoyl-[acyl-carrier protein] <=> (2E)-Octadecenoyl-[acp] + H2O (R07764, EC 2.3.1.-, 4.2.1.-). Catalysed by 3-hydroxyacyl-[acyl-carrier-protein] dehydratase: fabZ, fabA.
(2E)-Octadecenoyl-[acp] => Octadecanoyl-[acyl-carrier protein]. (2E)-Octadecenoyl-[acp] + NADH + H+ <=> Octadecanoyl-[acyl-carrier protein] + NAD+ (R07765, EC 1.3.1.9). Catalysed by enoyl-[acyl-carrier protein] reductase I: fabI.

[Modules complete in this genome]
Fatty acid biosynthesis, initiation (M00082)
Fatty acid biosynthesis, elongation (M00083)

[Related pathways]
Citrate cycle (TCA cycle)
